Path2Models BMID000000141601: Valine, leucine and isoleucine biosynthesis
Organism: Fluviicola taffensis (strain DSM 16823 / RW262 / RW262)
11 reactions and 6 genes.
The model assigns no subsystems; reactions are grouped by the KEGG pathway of their KEGG reaction, so a group may be only a fragment of its pathway. Arrows are two-way because the pipeline did not curate directions.

1. L-Valine:pyruvate aminotransferase (MNXR5342_i), EC 2.6.1.66
   3-methyl-2-oxobutanoate + L-alanine zwitterion <-> L-valine zwitterion + pyruvate  (intracellular)
   Genes: Fluta_3435 or Fluta_3488 or Fluta_3579
   KEGG R01215

2. pyruvate:2-oxobutanoate acetaldehydetransferase (decarboxylating) (MNXR385_i), EC 2.2.1.6, 4.1.3.18
   H(+) + 2-oxobutanoate + pyruvate <-> (S)-2-hydroxy-2-ethyl-3-oxobutanoate + CO(2)  (intracellular)
   KEGG R08648

3. pyruvate:pyruvate acetaldehydetransferase (decarboxylating) (MNXR392_i), EC 2.2.1.6, 4.1.3.18
   H(+) + 2 pyruvate <-> CO(2) + 2-acetyllactate  (intracellular)
   KEGG R00006, R00226

4. L-Valine:2-oxoglutarate aminotransferase (MNXR32586_i), EC 2.6.1.42, 2.6.1.6
   3-methyl-2-oxobutanoate + L-glutamate <-> L-valine zwitterion + 2-oxoglutarate  (intracellular)
   Genes: Fluta_3488 or Fluta_3579 or Fluta_3435 or MetaCyc_GHMH_3628_MONOMER
   KEGG R01214

5. L-Isoleucine:2-oxoglutarate aminotransferase (MNXR31743_i), EC 2.6.1.42, 2.6.1.67
   2-oxoglutarate + L-isoleucine zwitterion <-> (S)-3-methyl-2-oxovalerate + L-glutamate  (intracellular)
   Genes: Fluta_3488 or Fluta_3579 or Fluta_3435 or MetaCyc_GHMH_3628_MONOMER
   KEGG R02199

6. L-Isoleucine:NAD+ oxidoreductase(deaminating) (MNXR14982_i), EC 1.4.1.9
   H2O + L-isoleucine zwitterion + NAD(+) <-> H(+) + NADH(2-) + NH4(+) + (S)-3-methyl-2-oxovalerate  (intracellular)
   Genes: Fluta_3435 or Fluta_3488 or Fluta_3579
   KEGG R02196

7. (R)-2,3-Dihydroxy-3-methylpentanoate hydro-lyase (MNXR1536_i), EC 4.2.1.9
   H2O + (S)-3-methyl-2-oxovalerate <-> (2R,3R)-2,3-dihydroxy-3-methylpentanoate  (intracellular)
   KEGG R05070

8. L-leucine:NAD+ oxidoreductase (deaminating) (MNXR5732_i), EC 1.4.1.9
   H(+) + NADH(2-) + NH4(+) + 4-methyl-2-oxopentanoate <-> L-leucine zwitterion + H2O + NAD(+)  (intracellular)
   Genes: Fluta_3435 or Fluta_3488 or Fluta_3579 or MetaCyc_GHMH_3480_MONOMER
   KEGG R01088

9. L-Leucine:2-oxoglutarate aminotransferase (MNXR31792_i), EC 2.6.1.42, 2.6.1.6, 2.6.1.67
   4-methyl-2-oxopentanoate + L-glutamate <-> L-leucine zwitterion + 2-oxoglutarate  (intracellular)
   Genes: Fluta_3488 or Fluta_3579 or Fluta_3435 or MetaCyc_GHMH_3628_MONOMER
   KEGG R01090

10. L-Valine:NAD+ oxidoreductase(deaminating) (MNXR14818_i), EC 1.4.1.23, 1.4.1.9
   H(+) + NADH(2-) + NH4(+) + 3-methyl-2-oxobutanoate <-> L-valine zwitterion + H2O + NAD(+)  (intracellular)
   Genes: Fluta_3435 or Fluta_3488 or Fluta_3579
   KEGG R01434

11. L-threonine ammonia-lyase (2-oxobutanoate-forming) (MNXR5058_i), EC 4.3.1.19
   NH4(+) + 2-oxobutanoate <-> L-threonine zwitterion  (intracellular)
   Genes: MetaCyc_GHMH_4077_MONOMER
   KEGG R00996

Genes: Fluta_3435, Fluta_3488, Fluta_3579, MetaCyc_GHMH_3480_MONOMER, MetaCyc_GHMH_3628_MONOMER, MetaCyc_GHMH_4077_MONOMER